One subsystem of Path2Models BMID000000142511, a genome-scale metabolic model of Escherichia coli (strain ATCC 9637 / CCM 2024 / DSM 1116 / NCIMB 8666 / NRRL B-766 / W): 39 reactions and 73 genes.
The model assigns no subsystems; reactions are grouped by the KEGG pathway of their KEGG reaction, so a group may be only a fragment of its pathway. Arrows are two-way because the pipeline did not curate directions.

reaction | equation | compartment | EC | gene rule | PMID
isocitrate hydro-lyase (cis-aconitate-forming) | H2O + cis-aconitate(3-) <=> isocitrate(3-) | intracellular | 4.2.1.3 | WFL_00565 or WFL_04005 or WFL_06675 | -
isocitrate glyoxylate-lyase (succinate-forming) | isocitrate(3-) <=> succinate(2-) + glyoxylate | intracellular | 4.1.3.1 | WFL_21265 | -
acetyl-CoA:glyoxylate C-acetyltransferase (thioester-hydrolysing, carboxymethyl-forming) | H2O + acetyl-CoA(4-) + glyoxylate <=> H(+) + CoA + (S)-malate | intracellular | 2.3.3.9, 4.1.3.2 | WFL_15835 or WFL_21260 or MetaCyc_GJE5_3236_MONOMER or MetaCyc_GJE5_4361_MONOMER | -
(S)-malate:NAD+ oxidoreductase | H(+) + NADH(2-) + oxaloacetate <=> NAD(+) + (S)-malate | intracellular | 1.1.1.299, 1.1.1.37, 1.1.1.38 | WFL_17135 or MetaCyc_GJE5_3494_MONOMER | -
(S)-Malate:CoA ligase (ADP-forming) | CoA + ATP + (S)-malate <=> (S)-malyl-CoA + ADP + phosphate | intracellular | 6.2.1.9 | MetaCyc_GJE5_781_MONOMER | -
(3S)-3-carboxy-3-hydroxypropanoyl-CoA glyoxylate-lyase (acetyl-CoA-forming) | acetyl-CoA(4-) + glyoxylate <=> (S)-malyl-CoA | intracellular | 4.1.3.24 | - | -
D-Glycerate:NAD+ 2-oxidoreductase | H(+) + NADH(2-) + 3-hydroxypyruvate <=> D-glycerate + NAD(+) | intracellular | 1.1.1.26, 1.1.1.29, 1.1.1.79, 1.1.1.81 | WFL_05565 | -
ATP:(R)-glycerate 3-phosphotransferase | H(+) + 3-phospho-D-glycerate + ADP <=> D-glycerate + ATP | intracellular | 2.7.1.31 | WFL_02900 or WFL_16595 or MetaCyc_GJE5_584_MONOMER | -
D-Glycerate:NADP+ 2-oxidoreductase | H(+) + 3-hydroxypyruvate + NADPH <=> D-glycerate + NADP(+) | intracellular | 1.1.1.79, 1.1.1.81, 1.1.1.92 | WFL_05565 | -
(R)-Glycerate:NAD+ oxidoreductase | H(+) + NADH(2-) + 2-hydroxy-3-oxopropanoate <=> D-glycerate + NAD(+) | intracellular | 1.1.1.-, 1.1.1.60 | WFL_02880 or WFL_16600 | -
(R)-Glycerate:NADP+ oxidoreductase | H(+) + 2-hydroxy-3-oxopropanoate + NADPH <=> D-glycerate + NADP(+) | intracellular | 1.1.1.60 | WFL_02880 or WFL_16600 or MetaCyc_GJE5_3385_MONOMER | -
glycolate:NADP+ oxidoreductase | H(+) + NADPH + glyoxylate <=> glycolate + NADP(+) | intracellular | 1.1.1.26, 1.1.1.79 | WFL_05565 or WFL_15845 or WFL_15850 or WFL_15855 | -
Glycolate:oxygen 2-oxidoreductase | hydrogen peroxide + glyoxylate <=> glycolate + dioxygen | intracellular | 1.1.3.-, 1.1.3.15 | WFL_15845 or WFL_15850 or WFL_15855 or WFL_05565 or MetaCyc_GJE5_3240_MONOMER | -
glycolaldehyde:NAD+ oxidoreductase | H2O + glycolaldehyde + NAD(+) <=> 2 H(+) + NADH(2-) + glycolate | intracellular | 1.2.1.21 | WFL_07545 | -
2-Phosphoglycolate phosphohydrolase | H2O + 2-phosphonatoglycolate(3-) <=> glycolate + phosphate | intracellular | 3.1.3.18 | WFL_17780 or MetaCyc_GJE5_3630_MONOMER | -
Glycolate:NAD+ oxidoreductase | H(+) + NADH(2-) + glyoxylate <=> glycolate + NAD(+) | intracellular | 1.1.1.26, 1.1.1.29, 1.1.1.79 | WFL_05565 or WFL_15845 or WFL_15850 or WFL_15855 | -
glycolate:acceptor 2-oxidoreductase | AH2 + glyoxylate <=> glycolate + an oxidized electron acceptor | intracellular | 1.1.99.14 | WFL_05565 or WFL_15845 or WFL_15850 or WFL_15855 or MetaCyc_GJE5_3238_MONOMER or MetaCyc_GJE5_3240_MONOMER | -
Formate:NAD+ oxidoreductase | formate + NAD(+) <=> NADH(2-) + CO(2) | intracellular | 1.2.1.2 | WFL_07835 or WFL_07845 or WFL_07850 or WFL_20465 or WFL_20470 or WFL_20475 or WFL_20480 or WFL_21615 or WFL_21620 | -
oxalyl-CoA carboxy-lyase (formyl-CoA-forming) | H(+) + oxalyl-CoA(5-) <=> CO(2) + formyl-CoA(4-) | intracellular | 4.1.1.8 | WFL_12785 | -
glyoxylate carboxy-lyase (dimerizing; tartronate-semialdehyde-forming) | H(+) + 2 glyoxylate <=> CO(2) + 2-hydroxy-3-oxopropanoate | intracellular | 4.1.1.47 | WFL_02870 or MetaCyc_GJE5_578_MONOMER | -
hydroxypyruvate aldose-ketose-isomerase | 3-hydroxypyruvate <=> 2-hydroxy-3-oxopropanoate | intracellular | 5.3.1.22 | WFL_02875 or MetaCyc_GJE5_579_MONOMER | -
glycine synthase | glycine + (6S)-5,6,7,8-tetrahydrofolate + NAD(+) <=> NADH(2-) + CO(2) + NH4(+) + (6R)-5,10-methylenetetrahydrofolate | intracellular | 1.4.4.2, 1.8.1.4, 2.1.2.10 | WFL_15425 or WFL_15430 or MetaCyc_GJE5_3152_MONOMER | -
5,10-Methylenetetrahydrofolate:glycine hydroxymethyltransferase | (6R)-5,10-methylenetetrahydrofolate + H2O + glycine <=> L-serine + (6S)-5,6,7,8-tetrahydrofolate | intracellular | 2.1.2.1 | WFL_13600 or WFL_15430 or MetaCyc_GJE5_2773_MONOMER | -
L-Serine:glyoxylate aminotransferase | L-serine + glyoxylate <=> glycine + 3-hydroxypyruvate | intracellular | 2.6.1.45 | WFL_13600 | -
10-Formyltetrahydrofolate amidohydrolase | H2O + 10-formyltetrahydrofolate(2-) <=> H(+) + formate + (6S)-5,6,7,8-tetrahydrofolate | intracellular | 3.5.1.10 | WFL_06460 or MetaCyc_GJE5_1321_MONOMER | -
1,2-Ethanediol:NAD+ oxidoreductase | H(+) + NADH(2-) + glycolaldehyde <=> ethylene glycol + NAD(+) | intracellular | 1.1.1.77 | WFL_14700 | -
meso-tartrate:NAD+ oxidoreductase | H(+) + NADH(2-) + 2-hydroxy-3-oxosuccinate(2-) <=> (2R,3S)-tartrate + NAD(+) | intracellular | 1.1.1.93, 1.3.1.7 | WFL_09675 | -
R06180 | H(+) + NADH(2-) + 2-hydroxy-3-oxosuccinate(2-) <=> NAD(+) + L-tartrate | intracellular | 1.1.1.93 | WFL_09675 | -
(R,R)-tartrate hydro-lyase (oxaloacetate-forming) | H2O + oxaloacetate <=> L-tartrate | intracellular | 4.2.1.32, 4.2.1.81 | WFL_16260 or WFL_16265 or MetaCyc_GJE5_3321_MONOMER or MetaCyc_GJE5_3322_MONOMER | -
L-Glutamate:ammonia ligase (ADP-forming) | H(+) + L-glutamine zwitterion + ADP + phosphate <=> NH4(+) + ATP + L-glutamate | intracellular | 6.3.1.2 | WFL_20335 or WFL_02765 or WFL_08095 or MetaCyc_GJE5_4164_MONOMER | -
L-glutamate:ferredoxin oxidoreductase (transaminating) | 2 H(+) + 2 reduced ferredoxin + 2-oxoglutarate + L-glutamine zwitterion <=> 2 oxidized ferredoxin + 2 L-glutamate | intracellular | 1.4.7.1 | MetaCyc_GJE5_3476_MONOMER | -
hydrogen-peroxide:hydrogen-peroxide oxidoreductase | 2 H2O + dioxygen <=> 2 hydrogen peroxide | intracellular | 1.11.1.21, 1.11.1.6 | WFL_09320 or MetaCyc_GJE5_1898_MONOMER | -
D-Ribulose 1,5-bisphosphate oxygenase | 2 H(+) + 3-phospho-D-glycerate + 2-phosphonatoglycolate(3-) <=> D-ribulose 1,5-bisphosphate(4-) + dioxygen | intracellular | 4.1.1.-, 4.1.1.39 | WFL_15990 or WFL_20155 | -
4-hydroxy-2-oxoglutarate glyoxylate-lyase (pyruvate-forming) | pyruvate + glyoxylate <=> 4-hydroxy-2-oxoglutarate(2-) | intracellular | 4.1.1.3, 4.1.2.14, 4.1.3.16 | WFL_09930 | -
citrate hydro-lyase (cis-aconitate-forming) | H2O + cis-aconitate(3-) <=> citrate | intracellular | 4.2.1.3, 4.2.1.4 | WFL_00565 or WFL_04005 or WFL_06675 or MetaCyc_GJE5_1367_MONOMER | -
acetyl-CoA:oxaloacetate C-acetyltransferase (thioester-hydrolysing) | H2O + acetyl-CoA(4-) + oxaloacetate <=> H(+) + CoA + citrate | intracellular | 2.3.3.1, 2.3.3.3, 4.1.3.7 | WFL_03780 or WFL_03330 or WFL_03335 or WFL_03340 or MetaCyc_GJE5_410_MONOMER or MetaCyc_GJE5_773_MONOMER | -
Acetyl-CoA:acetyl-CoA C-acetyltransferase | CoA + acetoacetyl-CoA(4-) <=> 2 acetyl-CoA(4-) | intracellular | 2.3.1.16, 2.3.1.9 | WFL_15075 | -
(R)-Methylmalonyl-CoA CoA-carbonylmutase | succinyl-CoA(5-) <=> (R)-methylmalonyl-CoA(5-) | intracellular | 5.4.99.2 | WFL_15485 | -
(3R)-3-Hydroxybutanoyl-CoA hydro-lyase | H2O + crotonoyl-CoA(4-) <=> (R)-3-hydroxybutanoyl-CoA(4-) | intracellular | 1.1.1.36, 4.2.1.55 | MetaCyc_GJE5_1524_MONOMER | -

Subsystem: Glyoxylate and dicarboxylate metabolism